Lipopolysaccharide Biosynthesis / Recycling in an organism or community that the file does not name
Subsystem of iIA409_La_W_Cu_mxalafor_bd_faeii_unbd (mkulyashov/20ZR_CS_GSM_model_mSystems), a genome-scale metabolic model of an organism or community that the file does not name. It holds 12 reactions and 13 genes.
The model file names no subsystems; reactions are grouped by the subsystem or pathway that their identifiers have in BiGG, VMH, KEGG or MetaCyc, so a group may be only a fragment of its pathway.

- H2O + phosphoenolpyruvate + D-arabinose 5-phosphate => phosphate + 3-deoxy-D-manno-octulosonate 8-phosphate in the cytosol. 2-dehydro-3-deoxyphosphooctonate aldolase (EC 2.5.1.55), encoded by MEALZ_1362 or MEALZ_1461.
- H2O + 3-deoxy-D-manno-octulosonate 8-phosphate => phosphate + 3-deoxy-D-manno-octulosonate in the cytosol. 3-deoxy-manno-octulosonate-8-phosphatase (EC 3.1.3.45), encoded by MEALZ_0645.
- CTP + 3-deoxy-D-manno-octulosonate => diphosphate + CMP-3-deoxy-D-manno-octulosonate in the cytosol. 3-deoxy-manno-octulosonate cytidylyltransferase (EC 2.7.7.38), encoded by MEALZ_1558.
- CMP-3-deoxy-D-manno-octulosonate + lipid IVA => H+ + alpha-Kdo-(2->6)-lipid IVA + CMP in the cytosol. 3-deoxy-D-manno-octulosonic acid transferase (EC 2.4.99.12), encoded by MEALZ_3070.
- CMP-3-deoxy-D-manno-octulosonate + alpha-Kdo-(2->6)-lipid IVA => CMP + alpha-Kdo-(2->4)-alpha-Kdo-(2->6)-lipid IVA in the cytosol. 3-deoxy-D-manno-octulosonic acid transferase 2 (EC 2.4.99.13), encoded by MEALZ_3070.
- a dodecanoyl-[acp] + alpha-Kdo-(2->4)-alpha-Kdo-(2->6)-lipid IVA => (KDO)2-(lauroyl)-lipid IVA + a holo-[acyl-carrier protein] in the cytosol. endotoxin synthesis (lauroyl transferase) (EC 2.3.1.241), encoded by MEALZ_2521 or MEALZ_3629.
- (KDO)2-(lauroyl)-lipid IVA + a myristoyl-[acp] => a holo-[acyl-carrier protein] + Kdo2-lipid A in the cytosol. endotoxin synthesis (myristoyl transferase), encoded by MEALZ_2521 or MEALZ_3629.
- UDP-N-acetyl-alpha-D-glucosamine + an (3R)-3-hydroxymyristoyl-[acp] => a holo-[acyl-carrier protein] + UDP-3-O-[(3R)-3-hydroxymyristoyl]-N-acetyl-alpha-D-glucosamine in the cytosol. udp-n-acetylglucosamine acyltransferase (EC 2.3.1.129), encoded by MEALZ_0762 or MEALZ_3123.
- H2O + UDP-3-O-[(3R)-3-hydroxymyristoyl]-N-acetyl-alpha-D-glucosamine => acetate + UDP-3-O-(3-hydroxymyristoyl)-alpha-D-glucosamine in the cytosol. udp-3-o-acetylglucosamine deacetylase (EC 3.5.1.108), encoded by MEALZ_3594.
- an (3R)-3-hydroxymyristoyl-[acp] + UDP-3-O-(3-hydroxymyristoyl)-alpha-D-glucosamine => H+ + a holo-[acyl-carrier protein] + UDP-2,3-bis[O-(3R)-3-hydroxymyristoyl]-alpha-D-glucosamine in the cytosol. udp-3-o-(3-hydroxymyristoyl)glucosamine acyltransferase (EC 2.3.1.191), encoded by MEALZ_3200.
- UDP-2,3-bis[O-(3R)-3-hydroxymyristoyl]-alpha-D-glucosamine + 2,3-bis[(3R)-3-hydroxymyristoyl]-alpha-D-glucosaminyl 1-phosphate => H+ + UDP + lipid A disaccharide in the cytosol. lipid-a-disaccharide synthase (EC 2.4.1.182), encoded by MEALZ_2849.
- ATP + lipid A disaccharide => H+ + ADP + lipid IVA in the cytosol. tetraacyldisaccharide 4'kinase (EC 2.7.1.130), encoded by MEALZ_1556.